A KEGG organism pathway
Organism: Asticcacaulis sp. DW145 (Prokaryotes > Bacteria > Alphaproteobacteria > Asticcacaulis)
Projected from a reference pathway through KEGG orthologs, so not all of it need apply to this organism.
Only part of this genome's gene assignments is listed here.

Reactions
Geranylgeranyl diphosphate => Prephytoene diphosphate. 2 Geranylgeranyl diphosphate <=> Diphosphate + Prephytoene diphosphate (R02065, EC 2.5.1.32). Catalysed by 15-cis-phytoene synthase: ATDW_10130.
Prephytoene diphosphate => 15-cis-Phytoene. Prephytoene diphosphate <=> Diphosphate + 15-cis-Phytoene (R04218, EC 2.5.1.32). Catalysed by 15-cis-phytoene synthase: ATDW_10130.
Prephytoene diphosphate => 15-cis-Phytoene. Prephytoene diphosphate <=> all-trans-Phytoene + Diphosphate (R07270, EC 2.5.1.32). Catalysed by 15-cis-phytoene synthase: ATDW_10130.

Name of this pathway: Carotenoid biosynthesis - Asticcacaulis sp. DW145
KEGG pathway astd00906
Class: Metabolism > Metabolism of terpenoids and polyketides
